One subsystem of SRR9206497.asm1 (Gibbons-Lab/2021_microbiome_course_data), a genome-scale metabolic model of an organism or community that the file does not name: 118 reactions and 101 genes.
The model file names no subsystems; reactions are grouped by the subsystem or pathway that their identifiers have in BiGG, VMH, KEGG or MetaCyc, so a group may be only a fragment of its pathway.

- Chorismate + L-Glutamine → 4-amino-4-deoxychorismate + L-Glutamate in the cytosol. 4-amino-4-deoxychorismate synthase (EC 2.6.1.85), encoded by k141_36_6 or k141_36_7 or k141_92_42 or (k141_36_6 and k141_36_7).
- 4-amino-4-deoxychorismate → 4-Aminobenzoate + H+ + Pyruvate in the cytosol. 4-aminobenzoate synthase (EC 4.1.3.38), encoded by k141_1_5 or k141_36_7 or k141_92_42.
- 4-Aminobenzoate + 6-hydroxymethyl-dihydropterin pyrophosphate → Dihydropteroate + Diphosphate in the cytosol. Dihydropteroate synthase (EC 2.5.1.15), encoded by k141_72_13.
- ATP + Dihydropteroate + L-Glutamate → ADP + 7,8-Dihydrofolate + H+ + Phosphate in the cytosol. Dihydrofolate synthase (EC 6.3.2.12, 6.3.2.17), encoded by k141_18_23.
- 7,8-Dihydrofolate + H+ + Nicotinamide adenine dinucleotide phosphate - reduced ⇌ Nicotinamide adenine dinucleotide phosphate + 5,6,7,8-Tetrahydrofolate in the cytosol. Dihydrofolate reductase (EC 1.5.1.3), encoded by k141_62_1 or k141_6_3 or k141_74_27.
- Glyceraldehyde 3-phosphate + H+ + Pyruvate → CO2 + 1-deoxy-D-xylulose 5-phosphate in the cytosol. 1-deoxy-D-xylulose 5-phosphate synthase (EC 2.2.1.7), encoded by k141_104_18 or k141_10_34.
- 1-deoxy-D-xylulose 5-phosphate + H+ + Nicotinamide adenine dinucleotide phosphate - reduced → 2-C-methyl-D-erythritol 4-phosphate + Nicotinamide adenine dinucleotide phosphate in the cytosol. 1-deoxy-D-xylulose reductoisomerase (EC 1.1.1.267), encoded by k141_78_27.
- 2-C-methyl-D-erythritol 4-phosphate + CTP + H+ → 4-(cytidine 5'-diphospho)-2-C-methyl-D-erythritol + Diphosphate in the cytosol. 2-C-methyl-D-erythritol 4-phosphate cytidylyltransferase (EC 2.7.7.60), encoded by k141_107_44 or k141_52_51.
- 4-(cytidine 5'-diphospho)-2-C-methyl-D-erythritol + ATP → 2-phospho-4-(cytidine 5'-diphospho)-2-C-methyl-D-erythritol + ADP + H+ in the cytosol. 4-(cytidine 5'-diphospho)-2-C-methyl-D-erythritol kinase (EC 2.7.1.148), encoded by k141_35_23.
- 2-phospho-4-(cytidine 5'-diphospho)-2-C-methyl-D-erythritol → 2-C-methyl-D-erythritol 2,4-cyclodiphosphate + CMP in the cytosol. 2-C-methyl-D-erythritol 2,4-cyclodiphosphate synthase (EC 4.6.1.12), encoded by k141_107_44.
- 2-C-methyl-D-erythritol 2,4-cyclodiphosphate + Nicotinamide adenine dinucleotide - reduced → 1-hydroxy-2-methyl-2-(E)-butenyl 4-diphosphate + H2O + Nicotinamide adenine dinucleotide in the cytosol. 2C-methyl-D-erythritol 2,4 cyclodiphosphate dehydratase, encoded by k141_45_32.
- 1-hydroxy-2-methyl-2-(E)-butenyl 4-diphosphate + H+ + Nicotinamide adenine dinucleotide - reduced → Dimethylallyl diphosphate + H2O + Nicotinamide adenine dinucleotide in the cytosol. 1-hydroxy-2-methyl-2-(E)-butenyl 4-diphosphate reductase (dmpp) (EC 1.17.1.2), encoded by k141_100_86 or k141_62_15.
- Dimethylallyl diphosphate + Isopentenyl diphosphate → Geranyl diphosphate + Diphosphate in the cytosol. Dimethylallyltranstransferase (EC 2.5.1.1), encoded by k141_21_46 or k141_62_12.
- Geranyl diphosphate + Isopentenyl diphosphate → Farnesyl diphosphate + Diphosphate in the cytosol. Geranyltranstransferase (EC 2.5.1.10), encoded by k141_21_46 or k141_62_12 or k141_99_3.
- Farnesyl diphosphate + 5 Isopentenyl diphosphate → All-trans-Octaprenyl diphosphate + 5 Diphosphate in the cytosol. Octaprenyl pyrophosphate synthase (EC 2.5.1.90), encoded by k141_21_46.
- 1,4-Dihydroxy-2-naphthoate + H+ + All-trans-Octaprenyl diphosphate → 2-Demethylmenaquinol 8 + CO2 + Diphosphate in the cytosol. 1,4-dihydroxy-2-naphthoate octaprenyltransferase (EC 2.5.1.74), encoded by k141_74_5.
- 2-Demethylmenaquinol 8 + S-Adenosyl-L-methionine → S-Adenosyl-L-homocysteine + H+ + Menaquinol 8 in the cytosol. S-adenosylmethione:2-demthylmenaquinole methyltransferase (menaquinone 8) (EC 2.1.1.163), encoded by k141_0_24.
- Farnesyl diphosphate + 8 Isopentenyl diphosphate + H+ → 8 Diphosphate + Undecaprenyl diphosphate in the cytosol. Undecaprenyl diphosphate synthase (EC 2.5.1.31), encoded by k141_99_3 or (k141_21_46 and k141_99_3).
- 1-hydroxy-2-methyl-2-(E)-butenyl 4-diphosphate + H+ + Nicotinamide adenine dinucleotide - reduced → H2O + Isopentenyl diphosphate + Nicotinamide adenine dinucleotide in the cytosol. 1-hydroxy-2-methyl-2-(E)-butenyl 4-diphosphate reductase (ipdp) (EC 1.17.1.2), encoded by k141_100_86 or k141_62_15.
- 1-deoxy-D-xylulose 5-phosphate + Nicotinamide adenine dinucleotide + O-Phospho-4-hydroxy-L-threonine → CO2 + 2 H2O + H+ + Nicotinamide adenine dinucleotide - reduced + Pyridoxine 5'-phosphate + Phosphate in the cytosol. Pyridoxine 5'-phosphate synthase, encoded by k141_100_108 or k141_52_56 or (k141_100_108 and k141_52_56).
- O2 + Pyridoxine 5'-phosphate → Hydrogen peroxide + Pyridoxal 5'-phosphate in the cytosol. Pyridoxine 5'-phosphate oxidase (EC 1.4.3.5), encoded by k141_76_83.
- D-Alanine + Pyridoxal 5'-phosphate → Pyridoxamine 5'-phosphate + Pyruvate in the cytosol. D-alanine transaminase, encoded by k141_90_41.
- H2O + Pyridoxamine 5'-phosphate → Phosphate + Pyridoxamine in the cytosol. Hypothetical enyme (EC 3.1.3.74), no gene assigned.
- H2O + O2 + Pyridoxamine 5'-phosphate → Hydrogen peroxide + Ammonium + Pyridoxal 5'-phosphate in the cytosol. Pyridoxamine 5'-phosphate oxidase (EC 1.4.3.5), encoded by k141_76_83.
- L-Alanine + Pyridoxal 5'-phosphate → Pyridoxamine 5'-phosphate + Pyruvate in the cytosol. Alanine transaminase, encoded by k141_90_41.
- Nicotinamide adenine dinucleotide + Pyridoxine 5'-phosphate → H+ + Nicotinamide adenine dinucleotide - reduced + Pyridoxal 5'-phosphate in the cytosol. Pyridoxine 5'-phosphate oxidase (anaerboic, no gene assigned.
- ATP + L-Cysteine + 1-deoxy-D-xylulose 5-phosphate + L-Tyrosine → 4-Hydroxy-benzyl alcohol + 4-Methyl-5-(2-phosphoethyl)-thiazole + L-Alanine + AMP + CO2 + H2O + H+ + Diphosphate in the cytosol. Thiazole phosphate synthesis, encoded by k141_42_31 or k141_42_34 or k141_69_24 or k141_72_7 or (k141_69_24 and k141_72_7) or (k141_42_31 and k141_42_32 and k141_42_34) or (k141_42_31 and k141_42_32 and k141_42_34 and k141_69_24).
- 2-Methyl-4-amino-5-hydroxymethylpyrimidine diphosphate + 4-Methyl-5-(2-phosphoethyl)-thiazole + H+ → Diphosphate + Thiamin monophosphate in the cytosol. Thiamine-phosphate diphosphorylase (EC 2.5.1.3), encoded by k141_42_29 or k141_42_35.
- ATP + Thiamin monophosphate → ADP + Thiamine diphosphate in the cytosol. Thiamine-phosphate kinase (EC 2.7.4.16), encoded by k141_105_7.
- 2-Oxoglutarate + H+ + Thiamine diphosphate → CO2 + Succinate semialdehyde-thiamin diphosphate anion in the cytosol. 2-oxoglutarate decarboxylase (EC 4.1.1.71), encoded by k141_36_85.
- Isochorismate + Succinate semialdehyde-thiamin diphosphate anion → 2-Succinyl-6-hydroxy-2,4-cyclohexadiene-1-carboxylate + Pyruvate + Thiamine diphosphate in the cytosol. 2-succinyl-6-hydroxy-2,4-cyclohexadiene 1-carboxylate synthase, encoded by k141_36_85.
- 2-Succinyl-6-hydroxy-2,4-cyclohexadiene-1-carboxylate → H2O + O-Succinylbenzoate in the cytosol. O-succinylbenzoate-CoA synthase (EC 4.2.1.113), no gene assigned.
- ATP + Coenzyme A + O-Succinylbenzoate → AMP + Diphosphate + O-Succinylbenzoyl-CoA in the cytosol. O-succinylbenzoate-CoA ligase (EC 6.2.1.26), encoded by k141_45_152.
- H+ + O-Succinylbenzoyl-CoA → 1,4-dihydroxy-2-napthoyl-CoA + H2O in the cytosol. 1,4-dihydroxy-2-napthoyl-CoA synthase, encoded by k141_36_84.
- 1,4-dihydroxy-2-napthoyl-CoA + H2O → Coenzyme A + 1,4-Dihydroxy-2-naphthoate + H+ in the cytosol. 1,4-dihydroxy-2-napthoyl-CoA thioesterase, encoded by k141_55_58.
- O-Succinylbenzoyl-CoA → Coenzyme A + 1,4-Dihydroxy-2-naphthoate in the cytosol. Naphthoate synthase (EC 4.1.3.36), encoded by k141_36_84.
- H2O + Thiamine diphosphate → H+ + Phosphate + Thiamin monophosphate in the cytosol. Thiamin pyrophosphatase (EC 3.6.1.-, 3.6.1.15), encoded by k141_21_63.
- L-Alanine + H+ + Pimeloyl-CoA ⇌ 8-Amino-7-oxononanoate + CO2 + Coenzyme A in the cytosol. 8-amino-7-oxononanoate synthase (EC 2.3.1.47), encoded by k141_36_44 or k141_42_119.
- 8-Amino-7-oxononanoate + S-Adenosyl-L-methionine ⇌ S-Adenosyl-4-methylthio-2-oxobutanoate + 7,8-Diaminononanoate in the cytosol. Adenosylmethionine-8-amino-7-oxononanoate transaminase (EC 2.6.1.62), encoded by k141_36_43.
- ATP + CO2 + 7,8-Diaminononanoate → ADP + Dethiobiotin + 3 H+ + Phosphate in the cytosol. Dethiobiotin synthase (EC 6.3.3.3), encoded by k141_36_47.
- L-Cysteine + Dethiobiotin ⇌ L-Alanine + Biotin + 2 H+ in the cytosol. Biotin synthase (ala-L producing), encoded by k141_36_43.
- Dethiobiotin + 2 Sulfur ⇌ Biotin + Hydrogen sulfide in the cytosol. Biotin synthase (EC 2.8.1.6), encoded by k141_36_43.
- S-Adenosyl-L-methionine + Dethiobiotin + Sulfur → Biotin + 5'-Deoxyadenosine + H+ + L-Methionine in the cytosol. Biotin synthase (EC 2.8.1.6), encoded by k141_36_43.
- 5'-Deoxyadenosine + H2O → 5'-deoxyribose + Adenine in the cytosol. 5'-deoxyadenosine nuclosidase, encoded by k141_45_154 or k141_95_33.
- 2 S-Adenosyl-L-methionine + Dethiobiotin + Sulfur → Biotin + 2 5'-Deoxyadenosine + 2 L-Methionine in the cytosol. DTBTST, encoded by k141_36_43.
- ATP + L-Glutamate + TRNA (Glu) → AMP + L-Glutamyl-tRNA(Glu) + Diphosphate in the cytosol. Glutamyl-tRNA synthetase (EC 6.1.1.17, 6.1.1.24), encoded by k141_57_6 or k141_83_51.
- L-Glutamyl-tRNA(Glu) + H+ + Nicotinamide adenine dinucleotide phosphate - reduced → L-Glutamate 1-semialdehyde + Nicotinamide adenine dinucleotide phosphate + TRNA (Glu) in the cytosol. Glutamyl-tRNA reductase (EC 1.2.1.70), no gene assigned.
- L-Glutamate 1-semialdehyde ⇌ 5-Amino-4-oxopentanoate in the cytosol. Glutamate-1-semialdehyde aminotransferase (EC 5.4.3.8), no gene assigned.
- 2 5-Amino-4-oxopentanoate → 2 H2O + H+ + Porphobilinogen in the cytosol. Porphobilinogen synthase (EC 4.2.1.24), no gene assigned.
- L-Glutamate + 2-Oxo-3-hydroxy-4-phosphobutanoate ⇌ 2-Oxoglutarate + O-Phospho-4-hydroxy-L-threonine in the cytosol. O-Phospho-4-hydroxy-L-threonine:2-oxoglutarate aminotransferase (EC 2.6.1.52), encoded by k141_43_33 or k141_95_19.
- 2-Oxoglutarate + H+ + Isochorismate → 2-succinyl-5-enolpyruvyl-6-hydroxy-3-cyclohexene-1-carboxylate + CO2 in the cytosol. 2-succinyl-5-enolpyruvyl-6-hydroxy-3-cyclohexene-1-carboxylate synthase (EC 2.2.1.9), encoded by k141_36_85.
- 2-succinyl-5-enolpyruvyl-6-hydroxy-3-cyclohexene-1-carboxylate → 2-Succinyl-6-hydroxy-2,4-cyclohexadiene-1-carboxylate + Pyruvate in the cytosol. 2-succinyl-6-hydroxy-2,4-cyclohexadiene 1-carboxylate synthase (EC 4.2.99.20), encoded by k141_36_85.
- H2O + O-Phospho-4-hydroxy-L-threonine → 4-Hydroxy-L-threonine + Phosphate in the cytosol. 4-Hydroxy-L-threonine synthase (EC 4.2.3.1), encoded by k141_16_10.
- 4-Hydroxy-L-threonine + ATP → ADP + H+ + O-Phospho-4-hydroxy-L-threonine in the cytosol. 4-Hydroxy-L-threonine kinase (EC 2.7.1), no gene assigned.
- Adenosyl cobinamide + ATP → Adenosyl cobinamide phosphate + ADP + H+ in the cytosol. Adenosyl cobinamide kinase (EC 2.7.1.156), encoded by k141_36_76.
- 2-Demethylmenaquinone 8 + S-Adenosyl-L-methionine → S-Adenosyl-L-homocysteine + H+ + Menaquinone 8 in the cytosol. S-adenosylmethione:2-demethylmenaquinone methyltransferase, encoded by k141_0_24.
- L-Aspartate + Menaquinone 8 → H+ + Iminoaspartate + Menaquinol 8 in the cytosol. L-aspartate oxidase, encoded by k141_40_7.
- Dihydroxyacetone phosphate + Iminoaspartate → 2 H2O + Phosphate + Quinolinate in the cytosol. Quinolinate synthase (EC 2.5.1.72), encoded by k141_21_65.
- 2 H+ + 5-Phospho-alpha-D-ribose 1-diphosphate + Quinolinate → CO2 + Nicotinate D-ribonucleotide + Diphosphate in the cytosol. Nicotinate-nucleotide diphosphorylase (carboxylating) (EC 2.4.2.19), encoded by k141_57_23.
- 5-amino-1-(5-phospho-D-ribosyl)imidazole + H2O + Nicotinamide adenine dinucleotide → 4-Amino-2-methyl-5-phosphomethylpyrimidine + 2 Formate + 3 H+ + Nicotinamide adenine dinucleotide - reduced in the cytosol. 4-amino-2-methyl-5-phosphomethylpyrimidine synthetase, encoded by k141_42_33.
- 4-Amino-2-methyl-5-phosphomethylpyrimidine + ATP → 2-Methyl-4-amino-5-hydroxymethylpyrimidine diphosphate + ADP in the cytosol. Phosphomethylpyrimidine kinase (EC 2.7.4.7), encoded by k141_42_29.
- L-Aspartate + H+ → Beta-Alanine + CO2 in the cytosol. Aspartate 1-decarboxylase (EC 4.1.1.11, 4.1.1.15), encoded by k141_100_29 or k141_36_125.
- Beta-Alanine + ATP + (R)-Pantoate → AMP + H+ + (R)-Pantothenate + Diphosphate in the cytosol. Pantothenate synthase (EC 6.3.2.1), encoded by k141_100_28.
- L-Aspartate + Ubiquinone-8 → H+ + Iminoaspartate + Ubiquinol-8 in the cytosol. L-aspartate oxidase, encoded by k141_40_7.
- L-Aspartate + Fumarate → H+ + Iminoaspartate + Succinate in the cytosol. L-aspartate oxidase (EC 1.5.99), encoded by k141_40_7.
- L-Aspartate + O2 → Hydrogen peroxide + H+ + Iminoaspartate in the cytosol. L-aspartate oxidase (EC 1.4.3.16), encoded by k141_40_7.
- ATP + Coenzyme A + Pimelate → AMP + Pimeloyl-CoA + Diphosphate in the cytosol. 6-carboxyhexanoate-CoA ligase (EC 6.2.1.14), no gene assigned.
- D-Ribulose 5-phosphate → 3,4-dihydroxy-2-butanone 4-phosphate + Formate in the cytosol. 3,4-Dihydroxy-2-butanone-4-phosphate synthase (EC 4.1.99.12), encoded by k141_77_9.
- 4-(1-D-Ribitylamino)-5-aminouracil + 3,4-dihydroxy-2-butanone 4-phosphate → 6,7-Dimethyl-8-(1-D-ribityl)lumazine + 2 H2O + Phosphate in the cytosol. Riboflavin synthase (EC 2.5.1.78, 2.5.1.9), encoded by k141_100_7 or k141_57_9 or (k141_100_7 and k141_57_9).
- 2 6,7-Dimethyl-8-(1-D-ribityl)lumazine → 4-(1-D-Ribitylamino)-5-aminouracil + Riboflavin C17H20N4O6 in the cytosol. Riboflavin synthase (EC 2.5.1.9), encoded by k141_100_7 or k141_57_9 or (k141_100_7 and k141_57_9).
- ATP + Riboflavin C17H20N4O6 → ADP + FMN C17H19N4O9P + H+ in the cytosol. Riboflavin kinase (EC 2.7.1.26), encoded by k141_45_20.
- ATP + FMN C17H19N4O9P + H+ → Flavin adenine dinucleotide oxidized + Diphosphate in the cytosol. FMN adenylyltransferase (EC 2.7.7.2), encoded by k141_45_20.
- FMN C17H19N4O9P + H+ + Nicotinamide adenine dinucleotide phosphate - reduced → Reduced FMN + Nicotinamide adenine dinucleotide phosphate in the cytosol. FMN reductase (EC 1.5.1.-, 1.5.1.38, 1.5.1.39), encoded by k141_42_14.
- 2,3-dihydroxybenzoylserine + H2O → 2,3-Dihydroxybenzoate + L-Serine in the cytosol. 2,3-dihydroxybenzoylserine hydrolase, no gene assigned.
- 2,3-Dihydro-2,3-dihydroxybenzoate + Nicotinamide adenine dinucleotide ⇌ 2,3-Dihydroxybenzoate + H+ + Nicotinamide adenine dinucleotide - reduced in the cytosol. 2,3-dihydro-2,3-dihydroxybenzoate dehydrogenase (EC 1.3.1.28), encoded by k141_6_3.
- ATP + 1-deoxy-D-xylulose → ADP + 1-deoxy-D-xylulose 5-phosphate + H+ in the cytosol. 1-Deoxy-D-xylulose kinase (EC 2.7.1), encoded by k141_42_43.
- D-Erythrose 4-phosphate + H2O + Nicotinamide adenine dinucleotide ⇌ 4-Phospho-D-erythronate + 2 H+ + Nicotinamide adenine dinucleotide - reduced in the cytosol. Erythrose 4-phosphate dehydrogenase (EC 1.2.1.72), encoded by k141_100_17.
- 4-Phospho-D-erythronate + Nicotinamide adenine dinucleotide ⇌ H+ + Nicotinamide adenine dinucleotide - reduced + 2-Oxo-3-hydroxy-4-phosphobutanoate in the cytosol. Erythronate 4-phosphate (4per) dehydrogenase (EC 1.1.1.290), encoded by k141_111_9 or k141_91_103.
- ATP + GDP → AMP + H+ + Guanosine 3',5'-bis(diphosphate) in the cytosol. GDP diphosphokinase (EC 2.7.6.5), encoded by k141_35_19 or k141_92_22.
- H2O + Guanosine 3',5'-bis(diphosphate) → GDP + Diphosphate in the cytosol. Guanosine-3',5'-bis(diphosphate) 3'-diphosphatase (EC 3.1.7.2), encoded by k141_100_92 or k141_92_22.
- Oxidized glutathione + H+ + Nicotinamide adenine dinucleotide phosphate - reduced ⇌ 2 Reduced glutathione + Nicotinamide adenine dinucleotide phosphate in the cytosol. Glutathione oxidoreductase (EC 1.8.1.7), encoded by k141_36_109 or k141_57_19.
- GTP + H2O → 2-Amino-4-hydroxy-6-(erythro-1,2,3-trihydroxypropyl)dihydropteridine triphosphate + Formate + H+ in the cytosol. GTP cyclohydrolase I (EC 3.5.4.16), encoded by k141_52_44.
- 2-Amino-4-hydroxy-6-(erythro-1,2,3-trihydroxypropyl)dihydropteridine triphosphate + H2O → Dihydroneopterin monophosphate + H+ + Diphosphate in the cytosol. Dihydroneopterin triphosphate pyrophosphatase (EC 3.6.1.67), encoded by k141_45_50 or k141_59_8 or k141_61_44.
- Dihydroneopterin monophosphate + H2O → Dihydroneopterin + Phosphate in the cytosol. Dihydroneopterin monophosphate dephosphorylase (EC 3.6.1.-), encoded by k141_52_27 or k141_59_8 or k141_61_44.
- Dihydroneopterin ⇌ 6-hydroxymethyl dihydropterin + Glycolaldehyde in the cytosol. Dihydroneopterin aldolase reversible (EC 4.1.2.25), encoded by k141_70_26.
- 6-hydroxymethyl dihydropterin + ATP → 6-hydroxymethyl-dihydropterin pyrophosphate + AMP + H+ in the cytosol. 6-hydroxymethyl-dihydropterin pyrophosphokinase (EC 2.7.6.3), encoded by k141_5_2.
- GTP + 3 H2O → 2,5-Diamino-6-(ribosylamino)-4-(3H)-pyrimidinone 5'-phosphate + Formate + 2 H+ + Diphosphate in the cytosol. GTP cyclohydrolase II (25drapp) (EC 3.5.4.25), encoded by k141_77_9.
- 2,5-Diamino-6-(ribosylamino)-4-(3H)-pyrimidinone 5'-phosphate + H2O + H+ → 5-Amino-6-(5'-phosphoribosylamino)uracil + Ammonium in the cytosol. Diaminohydroxyphosphoribosylaminopryrimidine deaminase (25drapp) (EC 3.5.4.26), encoded by k141_99_5.
- 5-Amino-6-(5'-phosphoribosylamino)uracil + H+ + Nicotinamide adenine dinucleotide phosphate - reduced → 5-Amino-6-(5'-phosphoribitylamino)uracil + Nicotinamide adenine dinucleotide phosphate in the cytosol. 5-amino-6-(5-phosphoribosylamino)uracil reductase (EC 1.1.1.193), encoded by k141_99_5.
- 5-Amino-6-(5'-phosphoribitylamino)uracil + H2O → 4-(1-D-Ribitylamino)-5-aminouracil + Phosphate in the cytosol. Pyrimidine phosphatase (EC 3.1.3.-, 3.1.3.104), encoded by k141_0_4 or (k141_100_7 and k141_57_9).
- ATP + GTP → AMP + Guanosine 3'-diphosphate 5'-triphosphate + H+ in the cytosol. GTP diphosphokinase (EC 2.7.6.5), encoded by k141_35_19 or k141_92_22.
- Guanosine 3'-diphosphate 5'-triphosphate + H2O → GTP + Diphosphate in the cytosol. Guanosine 3'-diphosphate 5'-triphosphate 3'-diphosphatase (EC 3.1.7.2), encoded by k141_100_92 or k141_92_22.
- 4-Methyl-5-(2-hydroxyethyl)-thiazole + ATP → 4-Methyl-5-(2-phosphoethyl)-thiazole + ADP + H+ in the cytosol. Hydroxyethylthiazole kinase (EC 2.7.1.50), encoded by k141_42_35 or k141_52_52.
- 4-Amino-5-hydroxymethyl-2-methylpyrimidine + ATP → 4-Amino-2-methyl-5-phosphomethylpyrimidine + ADP + H+ in the cytosol. Hydroxymethylpyrimidine kinase (ATP) (EC 2.7.1.49), encoded by k141_42_29.
- Chorismate ⇌ Isochorismate in the cytosol. Isochorismate synthase (EC 5.4.4.2), encoded by k141_36_85 or k141_36_86 or k141_92_42.
- H2O + Isochorismate → 2,3-Dihydro-2,3-dihydroxybenzoate + Pyruvate in the cytosol. Isochorismatase (EC 3.3.2.1), no gene assigned.
- 3-Methyl-2-oxobutanoate + H2O + 5,10-Methylenetetrahydrofolate → 2-Dehydropantoate + 5,6,7,8-Tetrahydrofolate in the cytosol. 3-methyl-2-oxobutanoate hydroxymethyltransferase (EC 2.1.2.11), encoded by k141_35_16.
- 2-Dehydropantoate + H+ + Nicotinamide adenine dinucleotide phosphate - reduced → Nicotinamide adenine dinucleotide phosphate + (R)-Pantoate in the cytosol. 2-dehydropantoate 2-reductase (EC 1.1.1.169), encoded by k141_62_24.
- H2O + Nicotinamide adenine dinucleotide → AMP + 2 H+ + NMN in the cytosol. NAD diphosphatase (EC 3.6.1.22, 3.6.1.9), encoded by k141_36_119 or k141_42_143 or k141_42_46.
- ATP + H+ + NMN → Nicotinamide adenine dinucleotide + Diphosphate in the cytosol. Nicotinamide-nucleotide adenylyltransferase (EC 2.7.7.1, 2.7.7.18), encoded by k141_78_18.
- H2O + NMN → Ammonium + Nicotinate D-ribonucleotide in the cytosol. Nicotinamide-nucleotide amidase (EC 3.5.1.42), encoded by k141_42_168.
- ATP + Nicotinamide adenine dinucleotide → ADP + H+ + Nicotinamide adenine dinucleotide phosphate in the cytosol. NAD kinase (EC 2.7.1.23), encoded by k141_52_57.
- ATP + Deamino-NAD+ + Ammonium → AMP + H+ + Nicotinamide adenine dinucleotide + Diphosphate in the cytosol. NAD synthase (nh3) (EC 6.3.1.5, 6.3.5.1), encoded by k141_71_22.
- D-4'-Phosphopantothenate + CTP + L-Cysteine → N-((R)-4-Phosphopantothenoyl)-L-cysteine + CMP + H+ + Diphosphate in the cytosol. Phosphopantothenate-cysteine ligase (EC 6.3.2.5), encoded by k141_18_18.
- N-((R)-4-Phosphopantothenoyl)-L-cysteine + H+ → CO2 + Pantetheine 4'-phosphate in the cytosol. Phosphopantothenoylcysteine decarboxylase (EC 4.1.1.36), encoded by k141_18_18.
- ATP + H+ + Pantetheine 4'-phosphate → Dephospho-CoA + Diphosphate in the cytosol. Pantetheine-phosphate adenylyltransferase (EC 2.7.7.3), encoded by k141_45_218.
- ATP + Dephospho-CoA → ADP + Coenzyme A + H+ in the cytosol. Dephospho-CoA kinase (EC 2.7.1.24), encoded by k141_48_25.
- H+ + L-Threonine O-3-phosphate → D-1-Aminopropan-2-ol O-phosphate + CO2 in the cytosol. L threonine phosphate decarboxylase (EC 4.1.1.81), encoded by k141_36_81.
- S-Adenosyl-L-methionine + Nicotinamide adenine dinucleotide phosphate - reduced + L-Tyrosine → P-Cresol + 5'-Deoxyadenosine + Dehydroglycine + H+ + L-Methionine + Nicotinamide adenine dinucleotide phosphate in the cytosol. Tyrosine lyase (EC 4.1.99.19), encoded by k141_42_34.
- Hydroxymethylbilane → H2O + Uroporphyrinogen III in the cytosol. Uroporphyrinogen-III synthase (EC 4.2.1.75), no gene assigned.
- 2 S-Adenosyl-L-methionine + Uroporphyrinogen III → 2 S-Adenosyl-L-homocysteine + Dihydrosirohydrochlorin + H+ in the cytosol. Uroporphyrinogen methyltransferase (EC 2.1.1.107), encoded by k141_36_103 or k141_36_112.
- Dihydrosirohydrochlorin + Nicotinamide adenine dinucleotide → H+ + Nicotinamide adenine dinucleotide - reduced + Sirohydrochlorin in the cytosol. Sirohydrochlorin dehydrogenase (NAD) (EC 1.3.1.76), encoded by k141_36_103 or k141_36_112.
- Fe2+ + Sirohydrochlorin → 3 H+ + Siroheme in the cytosol. Sirohydrochlorin ferrochelatase (EC 4.99.1.4), encoded by k141_36_103 or k141_36_112.
- 4 H+ + Uroporphyrinogen III → 4 CO2 + Coproporphyrinogen III in the cytosol. Uroporphyrinogen decarboxylase (uroporphyrinogen III) (EC 4.1.1.37), no gene assigned.
- Coproporphyrinogen III + 2 H+ + O2 → 2 CO2 + 2 H2O + Protoporphyrinogen IX in the cytosol. Coproporphyrinogen oxidase (O2 required) (EC 1.3.3.3), encoded by k141_52_3.
- 1.5 O2 + Protoporphyrinogen IX → 3 H2O + Protoporphyrin in the cytosol. Protoporphyrinogen oxidase (aerobic) (EC 1.3.3.4), encoded by k141_99_6.
- Fe2+ + Protoporphyrin → 2 H+ + Protoheme in the cytosol. Ferrochelatase (EC 4.99.1.1), no gene assigned.
- 2 S-Adenosyl-L-methionine + Coproporphyrinogen III → 2 CO2 + 2 5'-Deoxyadenosine + 2 L-Methionine + Protoporphyrinogen IX in the cytosol. Oxygen Independent coproporphyrinogen-III oxidase (EC 1.3.98.3, 1.3.99.22), encoded by k141_52_3.

Genes: k141_16_10, k141_45_154, k141_95_33, k141_1_5, k141_36_7, k141_92_42, k141_36_6, k141_36_76, k141_90_41, k141_36_43, k141_0_24, k141_42_33, k141_36_44, k141_42_119, k141_99_5, k141_100_29, k141_36_125, k141_40_7, k141_35_23, k141_52_3, k141_77_9, k141_36_47, k141_6_3, k141_62_1, k141_74_27, k141_18_23, k141_74_5, k141_36_84, k141_55_58, k141_70_26, k141_72_13, k141_21_46, k141_62_12, k141_100_86, k141_62_15, k141_52_27, k141_59_8, k141_61_44, k141_45_50, k141_48_25, k141_62_24, k141_78_27, k141_104_18, k141_10_34, k141_42_43, k141_100_17, k141_45_20, k141_42_14, k141_35_19, k141_92_22, k141_100_92, k141_57_6, k141_83_51, k141_99_3, k141_36_109, k141_57_19, k141_52_44, k141_42_35, k141_52_52, k141_42_29, k141_5_2, k141_36_85, k141_36_86, k141_45_32, k141_107_44, k141_52_51, k141_35_16, k141_36_119, k141_42_143, k141_42_46, k141_52_57, k141_71_22, k141_78_18, k141_42_168, k141_57_23, k141_43_33, k141_95_19, k141_100_28, k141_76_83, k141_100_108, k141_52_56, k141_111_9, k141_91_103, k141_0_4, k141_100_7, k141_57_9, k141_18_18, k141_99_6, k141_45_218, k141_21_65, k141_36_103, k141_36_112, k141_45_152, k141_21_63, k141_36_81, k141_42_31, k141_42_34, k141_69_24, k141_72_7, k141_42_32, k141_105_7

Subsystem: Cofactor and Prosthetic Group Biosynthesis